One subsystem of filtered-Reactions.tbl (DriesClose/Validation-PaRMMoSaHN), a genome-scale metabolic model of an organism or community that the file does not name: 15 reactions and 6 genes.

reaction | equation | compartment | EC | gene rule | PMID
quinone reductase | H+ + NADH + Menaquinone 7 -> NAD + mql7 | cytosol | 7.1.1.2, 1.6.5.3 | KDHFCO_00385 or KDHFCO_01890 | -
NADH:ubiquinone oxidoreductase | H+ + NADH + Q -> NAD + QH2 | cytosol | 7.1.1.2, 1.6.5.3 | KDHFCO_01890 or KDHFCO_09010 or KDHFCO_09015 | -
cytochrome oxidase bd (ubiquinol-8: 2 protons) (periplasm) | 2 H+ [cytosol] + 0.5 O2 [cytosol] + Ubiquinol-8 [cytosol] -> H2O [cytosol] + 2 H+ [extracellular space] + Ubiquinone-8 [cytosol] | several | 7.1.1.7, 1.10.3.14 | KDHFCO_09640 and KDHFCO_09645 | -
NADH dehydrogenase (ubiquinone-8 & 3 protons) (periplasm) | 5 H+ [cytosol] + NADH [cytosol] + Ubiquinone-8 [cytosol] <-> NAD [cytosol] + 4 H+ [extracellular space] + Ubiquinol-8 [cytosol] | several | 7.1.1.2, 1.6.5.3 | KDHFCO_01890 | -
dihydronicotinamide adenine dinucleotide-coenzyme Q reductase | H+ + NADH + Ubiquinone-8 -> NAD + Ubiquinol-8 | cytosol | 7.1.1.2, 1.6.5.3 | KDHFCO_01890 | -
Complex I dehydrogenase | H+ + NADH + Ubiquinone-6 -> NAD + Ubiquinol-6 | cytosol | 7.1.1.2, 1.6.5.3 | KDHFCO_01890 | -
ubiquinol oxidase | 4 H+ [cytosol] + O2 [cytosol] + 2 Ubiquinol-8 [cytosol] -> 2 H2O [cytosol] + 4 H+ [extracellular space] + 2 Ubiquinone-8 [cytosol] | several | 7.1.1.7, 1.10.3.14 | KDHFCO_09640 and KDHFCO_09645 | -
NADH dehydrogenase (menaquinone-7 & 4 protons) | 5 H+ [cytosol] + NADH [cytosol] + Menaquinone 7 [cytosol] -> NAD [cytosol] + 4 H+ [extracellular space] + mql7 [cytosol] | several | 7.1.1.2, 1.6.5.3 | KDHFCO_01890 | -
NADH dehydrogenase (methylmenaquinone-7 & 4 protons) | 5 H+ [cytosol] + NADH [cytosol] + methylmenaquinone 7 [cytosol] <-> NAD [cytosol] + 4 H+ [extracellular space] + methymenaquinol 7 [cytosol] | several | 7.1.1.2, 1.6.5.3 | KDHFCO_01890 | -
NADH dehydrogenase (menaquinone-8 & 0 protons) | H+ + NADH + Menaquinone 8 -> NAD + Menaquinol 8 | cytosol | 7.1.1.2, 1.6.5.3 | KDHFCO_01890 | -
NADH dehydrogenase (menaquinone-8 & 3 protons) (periplasm) | NAD [cytosol] + 3 H+ [extracellular space] + Menaquinol 8 [cytosol] -> 4 H+ [cytosol] + NADH [cytosol] + Menaquinone 8 [cytosol] | several | 7.1.1.2, 1.6.5.3 | KDHFCO_01890 | -
NADH dehydrogenase (menaquinone-8 & 2 protons) | 3 H+ [cytosol] + NADH [cytosol] + Menaquinone 8 [cytosol] -> NAD [cytosol] + 2 H+ [extracellular space] + Menaquinol 8 [cytosol] | several | 7.1.1.2, 1.6.5.3 | KDHFCO_01890 | -
NADH dehydrogenase (demethylmenaquinone-8 & 3 protons) (periplasm) | NAD [cytosol] + 3 H+ [extracellular space] + 2-Demethylmenaquinol 8 [cytosol] -> 4 H+ [cytosol] + NADH [cytosol] + 2-Demethylmenaquinone 8 [cytosol] | several | 7.1.1.2, 1.6.5.3 | KDHFCO_01890 | -
quinone reductase | H+ + NADH + 2-Demethylmenaquinone 8 -> NAD + 2-Demethylmenaquinol 8 | cytosol | 7.1.1.2, 1.6.5.3 | KDHFCO_00385 or KDHFCO_01890 | -
NADH dehydrogenase (demethylmenaquinone-8 & 2.8 protons) | 3.8 H+ [cytosol] + NADH [cytosol] + 2-Demethylmenaquinone 8 [cytosol] -> NAD [cytosol] + 2.8 H+ [extracellular space] + 2-Demethylmenaquinol 8 [cytosol] | several | 7.1.1.2, 1.6.5.3 | KDHFCO_01890 | -

Subsystem: NADH to cytochrome bd oxidase electron transfer I